One subsystem of SRR9205756.asm1 (Gibbons-Lab/2021_microbiome_course_data), a genome-scale metabolic model of an organism or community that the file does not name: 3 reactions and 2 genes.
The model file names no subsystems; reactions are grouped by the subsystem or pathway that their identifiers have in BiGG, VMH, KEGG or MetaCyc, so a group may be only a fragment of its pathway.

reaction | equation | compartment | EC | gene rule | PMID
4 amino 5 hydroxymethyl 2 methylpyrimidine synthetase | 5-amino-1-(5-phospho-D-ribosyl)imidazole + 2 H+ -> 4-Amino-5-hydroxymethyl-2-methylpyrimidine + Glycolaldehyde + Phosphate | cytosol | - | k141_82_260 | -
Thiazole synthesis from xylulose | L-Cysteine + 1-deoxy-D-xylulose + Oxidized ferredoxin + L-Tyrosine -> 4-Hydroxy-benzyl alcohol + 4-Methyl-5-(2-hydroxyethyl)-thiazole + CO2 + Reduced ferredoxin + H2O + 2 H+ + Ammonium + Pyruvate | cytosol | - | k141_82_261 | -
Thiaminase | H2O + Thiamin -> 4-Amino-5-hydroxymethyl-2-methylpyrimidine + 4-Methyl-5-(2-hydroxyethyl)-thiazole + H+ | cytosol | 3.5.99.2 | - | -

Subsystem: Thiamine metabolism